beta-Alanine metabolism in Porphyromonas gingivalis 381
Subsystem of 1403335.5 (emmamglass/Bacterial_Pathogens_GENRE_Database), a genome-scale metabolic model of Porphyromonas gingivalis 381. It holds 3 reactions and 3 genes.
The model file names no subsystems; reactions are grouped by the subsystem or pathway that their identifiers have in BiGG, VMH, KEGG or MetaCyc, so a group may be only a fragment of its pathway.
Identifiers like lbj:LBJ_1648 are KEGG genes, often of other species, which seem to stand in for this genome's matching genes.

- Acrylyl-CoA + FADH2 => FAD + Propionyl-CoA in the cytosol. Propanoyl-Coa:(Acceptor) 2,3-Oxidoreductase (EC 1.3.99.3), encoded by lbj:LBJ_1648.
- L-Aspartate + H+ => beta-Alanine + CO2 in the cytosol. L-Aspartate 1-Carboxy-Lyase (Beta-Alanine-Forming) (EC 4.1.1.11, 4.1.1.15), encoded by pgi:PG_1114.
- beta-Alanine + Pantoate + ATP => PAN + PPi + AMP + 2 H+ in the cytosol. Pantoate:Beta-Alanine Ligase (Amp-Forming) (EC 6.3.2.1), encoded by pgn:PGN_1492.